One subsystem of Baa15703 (hariszaf/metabolic_toy_model), a genome-scale metabolic model of Bifidobacterium adolescentis ATCC 15703: 11 reactions and 12 genes.
The model file names no subsystems; reactions are grouped by the subsystem or pathway that their identifiers have in BiGG, VMH, KEGG or MetaCyc, so a group may be only a fragment of its pathway.

reaction | equation | compartment | EC | gene rule | PMID
ATP:D-ribose 5-phosphotransferase | ATP + D-Ribose => ADP + H+ + ribose-5-phosphate | cytosol | 2.7.1.15 | ENSB:FgU8YFM5Hf-fkkM | -
D-ribose-5-phosphate aldose-ketose-isomerase | ribose-5-phosphate <=> D-Ribulose5-phosphate | cytosol | 5.3.1.6 | ENSB:XdVFlibhRvLMEJI | -
D-Ribulose-5-phosphate 3-epimerase | D-Ribulose5-phosphate <=> D-Xylulose5-phosphate | cytosol | 5.1.3.1 | ENSB:-Q0vlc0Kd75bX5O | -
D-Xylulose 5-phosphate D-glyceraldehyde-3-phosphate-lyase (adding phosphate; acetyl-phosphate-forming) | Phosphate + D-Xylulose5-phosphate => H2O + Glyceraldehyde3-phosphate + Acetylphosphate | cytosol | 4.1.2.22, 4.1.2.9 | ENSB:mIvfcS1aUXBahHB | -
sedoheptulose-7-phosphate:D-glyceraldehyde-3-phosphate glyceronetransferase | Glyceraldehyde3-phosphate + Sedoheptulose7-phosphate <=> D-fructose-6-phosphate + D-Erythrose4-phosphate | cytosol | 2.2.1.2 | ENSB:_IxteoK25uV7nfD | -
Sedoheptulose-7-phosphate:D-glyceraldehyde-3-phosphate glycolaldehyde transferase | Glyceraldehyde3-phosphate + Sedoheptulose7-phosphate <=> ribose-5-phosphate + D-Xylulose5-phosphate | cytosol | 2.2.1.1 | ENSB:H0qfFBmbGXNYs72 | -
ATP:D-ribose-5-phosphate diphosphotransferase | ATP + ribose-5-phosphate <=> AMP + H+ + PRPP | cytosol | 2.7.6.1 | ENSB:XuYDqE6oqF34iFq or ENSB:PO9n9ltTtpyr--i | -
6-Phospho-D-glucono-1,5-lactone lactonohydrolase | H2O + 6-phospho-D-glucono-1-5-lactone => H+ + 6-Phospho-D-gluconate | cytosol | 3.1.1.31 | ENSB:S2_hJI6KQOe9nPq | -
6-Phospho-D-gluconate:NADP+ 2-oxidoreductase (decarboxylating) | NADP + 6-Phospho-D-gluconate => NADPH + CO2 + D-Ribulose5-phosphate | cytosol | 1.1.1.351, 1.1.1.44 | ENSB:-SFDBAnb-Vx8VWL or ENSB:iOgT8Lq1izIhwTB | -
Deoxyribokinase | ADP + H+ + deoxyribose-5-phosphate <=> ATP + Thyminose | cytosol | 2.7.1.15 | ENSB:FgU8YFM5Hf-fkkM | -
ATP:D-Gluconate 6-phosphotransferase | ATP + GLCN => ADP + H+ + 6-Phospho-D-gluconate | cytosol | 2.7.1.12 | ENSB:pQm47ER6x2ynBZB | -

Genes: ENSB:XdVFlibhRvLMEJI, ENSB:FgU8YFM5Hf-fkkM, ENSB:-Q0vlc0Kd75bX5O, ENSB:S2_hJI6KQOe9nPq, ENSB:_IxteoK25uV7nfD, ENSB:XuYDqE6oqF34iFq, ENSB:PO9n9ltTtpyr--i, ENSB:-SFDBAnb-Vx8VWL, ENSB:iOgT8Lq1izIhwTB, ENSB:mIvfcS1aUXBahHB, ENSB:H0qfFBmbGXNYs72, ENSB:pQm47ER6x2ynBZB

Subsystem: Pentose phosphate pathway